Escherichia coli str. K-12 substr. MG1655 merged with RP_model_1_1 (brsynth/rptools): seed:Sialic Acid Metabolism/N acetylneuraminate to CMP N acetylneuraminate
Organism: Escherichia coli K-12
6 reactions and 6 genes.
The model file names no subsystems; reactions are grouped by the subsystem or pathway that their identifiers have in BiGG, VMH, KEGG or MetaCyc, so a group may be only a fragment of its pathway.

reaction | equation | compartment | EC | gene rule | PMID
R8769B3B2 | D-fructose 6-phosphate + L-glutamine → D-glucosamine 6-phosphate + L-glutamate | cytoplasm | 2.6.1.16 | GLMS_ECOLI | -
RB731764F | D-glucosamine 6-phosphate ⇌ alpha-D-glucosamine 1-phosphate | cytoplasm | 5.4.2.10 | GLMM_ECOLI | -
RC5858B43 | N-acetylneuraminate → pyruvate + N-acetyl-D-mannosamine | cytoplasm | 4.1.3.3 | NANA_ECOLI | -
REDB7BA55 | N-acetyl-D-mannosamine + ATP → H(+) + N-acetyl-D-mannosamine 6-phosphate(2-) + ADP | cytoplasm | 2.7.1.60 | NANK_ECOLI | -
R56E6D18A | N-acetyl-D-mannosamine 6-phosphate(2-) ⇌ N-acetyl-D-glucosamine 6-phosphate | cytoplasm | 5.1.3.9 | NANE_ECOLI | -
RE61E8AA5 | UDP-N-acetyl-alpha-D-glucosamine ⇌ UDP-N-acetyl-D-mannosamine | cytoplasm | 5.1.3.14 | WECB_ECOLI | -

Genes: NANE_ECOLI, GLMS_ECOLI, GLMM_ECOLI, NANA_ECOLI, WECB_ECOLI, NANK_ECOLI